One subsystem of Path2Models BMID000000141468, a genome-scale metabolic model of Caenorhabditis elegans: 39 reactions and 43 genes.
The model assigns no subsystems; reactions are grouped by the KEGG pathway of their KEGG reaction, so a group may be only a fragment of its pathway. Arrows are two-way because the pipeline did not curate directions.

1. D-fructose-1,6-bisphosphate D-glyceraldehyde-3-phosphate-lyase (glycerone-phosphate-forming), EC 4.1.2.13
   D-fructofuranose 1,6-bisphosphate(4-) <-> D-glyceraldehyde 3-phosphate + glycerone phosphate  (intracellular)
   Genes: CELE_F01F1_12 or CELE_T05D4_1
   KEGG R01068, R01070

2. D-glyceraldehyde-3-phosphate:NAD+ oxidoreductase (phosphorylating), EC 1.2.1.12, 1.2.1.13, 1.2.1.59
   H(+) + NADH(2-) + 3-phosphonato-D-glyceroyl phosphate(4-) <-> D-glyceraldehyde 3-phosphate + NAD(+) + phosphate  (intracellular)
   Genes: CELE_F33H1_2 or CELE_K10B3_7 or CELE_K10B3_8 or CELE_T09F3_3
   KEGG R01061

3. D-glyceraldehyde-3-phosphate aldose-ketose-isomerase, EC 5.3.1.1
   glycerone phosphate <-> D-glyceraldehyde 3-phosphate  (intracellular)
   Genes: CELE_Y17G7B_7
   KEGG R01015

4. D-glyceraldehyde-3-phosphate:NADP+ oxidoreductase (phosphorylating), EC 1.2.1.13, 1.2.1.59
   H(+) + 3-phosphonato-D-glyceroyl phosphate(4-) + NADPH <-> NADP(+) + D-glyceraldehyde 3-phosphate + phosphate  (intracellular)
   Genes: CELE_F33H1_2 or CELE_K10B3_7 or CELE_K10B3_8 or CELE_T09F3_3
   KEGG R01063

5. Acetaldehyde:NADP+ oxidoreductase, EC 1.2.1.3, 1.2.1.4, 1.2.1.5
   H2O + NADP(+) + acetaldehyde <-> 2 H(+) + acetate + NADPH  (intracellular)
   Genes: CELE_T08B1_3 or CELE_F01F1_6 or CELE_F54D8_3 or CELE_T05H4_13 or CELE_Y69F12A_2
   KEGG R00711

6. Acetaldehyde:NAD+ oxidoreductase, EC 1.17.1.4, 1.2.1.18, 1.2.1.19, 1.2.1.21, 1.2.1.22, 1.2.1.24, 1.2.1.28, 1.2.1.3, 1.2.1.31, 1.2.1.32, 1.2.1.36, 1.2.1.39, 1.2.1.41, 1.2.1.46, 1.2.1.47, 1.2.1.48, 1.2.1.5, 1.2.1.69, 1.2.1.8, 1.5.1.12
   H2O + acetaldehyde + NAD(+) <-> 2 H(+) + NADH(2-) + acetate  (intracellular)
   Genes: CELE_F01F1_6 or CELE_F54D8_3 or CELE_T05H4_13 or CELE_Y69F12A_2 or CELE_T08B1_3
   KEGG R00710

7. Acetate:CoA ligase (AMP-forming), EC 6.2.1.1
   diphosphate(3-) + AMP + acetyl-CoA(4-) <-> CoA + acetate + ATP  (intracellular)
   Genes: CELE_C36A4_9
   KEGG R00235

8. Acetate:CoA ligase (ADP-forming), EC 6.2.1.13
   CoA + acetate + ATP <-> acetyl-CoA(4-) + ADP + phosphate  (intracellular)
   Genes: CELE_C36A4_9
   KEGG R00229

9. acetyl-CoA:enzyme N6-(dihydrolipoyl)lysine S-acetyltransferase, EC 2.3.1.12
   dihydrolipoylprotein + acetyl-CoA(4-) <-> CoA + [Dihydrolipoyllysine-residue acetyltransferase] S-acetyldihydrolipoyllysine  (intracellular)
   Genes: CELE_C30H6_7 or CELE_F23B12_5
   KEGG R02569

10. R03270, EC 1.2.4.1
   H(+) + [Dihydrolipoyllysine-residue acetyltransferase] S-acetyldihydrolipoyllysine + Thiamine diphosphate <-> 2-Hydroxyethyl-ThPP + Enzyme N6-(lipoyl)lysine  (intracellular)
   Genes: CELE_C04C3_3 or CELE_T05H10_6
   KEGG R03270

11. pyruvate:thiamin diphosphate acetaldehydetransferase (decarboxylating), EC 1.2.4.1, 2.2.1.6, 4.1.1.1
   H(+) + H(+) + pyruvate + Thiamine diphosphate <-> CO(2) + 2-Hydroxyethyl-ThPP  (intracellular)
   Genes: CELE_C04C3_3 or CELE_T05H10_6
   KEGG R00014

12. GTP:oxaloacetate carboxy-lyase (adding GTP;phosphoenolpyruvate-forming), EC 4.1.1.32
   H(+) + oxaloacetate + GTP <-> CO(2) + GDP(2-) + phosphoenolpyruvate  (intracellular)
   Genes: CELE_R11A5_4 or CELE_W05G11_6
   KEGG R00431

13. ITP:oxaloacetate carboxy-lyase (adding ITP; phosphoenolpyruvate-forming), EC 4.1.1.32, 4.1.1.49
   H(+) + CO(2) + phosphoenolpyruvate + IDP <-> ITP(3-) + oxaloacetate  (intracellular)
   Genes: CELE_R11A5_4 or CELE_W05G11_6
   KEGG R00726

14. ATP:oxaloacetate carboxy-lyase (transphosphorylating;phosphoenolpyruvate-forming), EC 4.1.1.49
   CO(2) + ADP + phosphoenolpyruvate <-> ATP + oxaloacetate  (intracellular)
   Genes: CELE_R11A5_4 or CELE_W05G11_6
   KEGG R00341

15. pyruvate:ferredoxin 2-oxidoreductase (CoA-acetylating), EC 1.2.7.-, 1.2.7.1
   H(+) + CO(2) + reduced ferredoxin + acetyl-CoA(4-) <-> CoA + oxidized ferredoxin + pyruvate  (intracellular)
   Genes: CELE_C04C3_3 or CELE_C30H6_7 or CELE_F23B12_5 or CELE_LLC1_3 or CELE_T05H10_6
   KEGG R01196

16. (S)-Lactate:NAD+ oxidoreductase, EC 1.1.1.27
   H(+) + NADH(2-) + pyruvate <-> (S)-lactate + NAD(+)  (intracellular)
   Genes: CELE_F13D12_2
   KEGG R00703

17. ethanol:NAD+ oxidoreductase, EC 1.1.1.1, 1.1.1.6, 1.1.1.71, 1.1.1.78
   H(+) + NADH(2-) + acetaldehyde <-> ethanol + NAD(+)  (intracellular)
   Genes: CELE_D2063_1 or CELE_H24K24_3 or CELE_K12G11_3 or CELE_K12G11_4
   KEGG R00754

18. Ethanol:NADP+ oxidoreductase, EC 1.1.1.1, 1.1.1.184, 1.1.1.191, 1.1.1.2, 1.1.1.21, 1.1.1.215, 1.1.1.263, 1.1.1.265, 1.1.1.283, 1.1.1.71, 1.1.1.72, 1.1.1.79, 1.1.1.91
   H(+) + NADPH + acetaldehyde <-> ethanol + NADP(+)  (intracellular)
   Genes: CELE_D2063_1 or CELE_H24K24_3 or CELE_K12G11_3 or CELE_K12G11_4
   KEGG R00746

19. ethanol:cytochrome c oxidoreductase, EC 1.1.2.8
   2 H(+) + 2 ferrocytochrome c + acetaldehyde <-> 2 ferricytochrome c + ethanol  (intracellular)
   Genes: CELE_D2063_1 or CELE_H24K24_3 or CELE_K12G11_3 or CELE_K12G11_4
   KEGG R05198

20. ethanol:cytochrome c oxidoreductase, EC 1.1.2.7
   2 H(+) + 2 a reduced cytochrome cL + acetaldehyde <-> ethanol + 2 Cytochrome cL  (intracellular)
   Genes: CELE_D2063_1 or CELE_H24K24_3 or CELE_K12G11_3 or CELE_K12G11_4
   KEGG R09127

21. enzyme N6-(dihydrolipoyl)lysine:NAD+ oxidoreductase, EC 1.8.1.4
   H(+) + NADH(2-) + Enzyme N6-(lipoyl)lysine <-> dihydrolipoylprotein + NAD(+)  (intracellular)
   Genes: CELE_LLC1_3 or CELE_T22B11_5 or CELE_W02F12_5
   KEGG R07618

22. ATP:pyruvate 2-O-phosphotransferase, EC 2.7.1.40
   pyruvate + ATP <-> H(+) + ADP + phosphoenolpyruvate  (intracellular)
   Genes: CELE_F25H5_3 or CELE_ZK593_1 or CELE_F25H2_5
   KEGG R00200

23. 2-phospho-D-glycerate hydro-lyase (phosphoenolpyruvate-forming), EC 4.2.1.11
   H2O + phosphoenolpyruvate <-> 2-phospho-D-glycerate  (intracellular)
   Genes: CELE_T21B10_2
   KEGG R00658

24. 2-Phospho-D-glycerate 2,3-phosphomutase, EC 5.4.2.1, 5.4.2.4
   3-phospho-D-glycerate <-> 2-phospho-D-glycerate  (intracellular)
   Genes: CELE_F57B10_3
   KEGG R01518

25. ATP:D-fructose-6-phosphate 1-phosphotransferase, EC 2.7.1.11
   H(+) + D-fructofuranose 1,6-bisphosphate(4-) + ADP <-> ATP + beta-D-fructofuranose 6-phosphate(2-)  (intracellular)
   Genes: CELE_C50F4_2 or CELE_Y71H10A_1 or CELE_K07A3_1
   KEGG R00756, R04779

26. D-Fructose-1,6-bisphosphate 1-phosphohydrolase, EC 3.1.3.11
   H2O + D-fructofuranose 1,6-bisphosphate(4-) <-> beta-D-fructofuranose 6-phosphate(2-) + phosphate  (intracellular)
   Genes: CELE_K07A3_1 or CELE_C50F4_2 or CELE_Y71H10A_1
   KEGG R00762, R04780

27. alpha-D-Glucose 6-phosphate ketol-isomerase, EC 5.3.1.9
   beta-D-fructofuranose 6-phosphate(2-) <-> alpha-D-glucose 6-phosphate(2-)  (intracellular)
   Genes: CELE_Y87G2A_8
   KEGG R02740

28. alpha-D-Glucose 1-phosphate 1,6-phosphomutase, EC 5.4.2.10, 5.4.2.2, 5.4.2.5, 5.4.2.6, 5.4.2.8
   alpha-D-glucose 6-phosphate(2-) <-> alpha-D-glucose 1-phosphate(2-)  (intracellular)
   Genes: CELE_R05F9_6 or CELE_Y43F4B_5
   KEGG R00959

29. alpha-D-Glucose 6-phosphate ketol-isomerase, EC 5.1.3.15, 5.3.1.9
   alpha-D-glucose 6-phosphate(2-) <-> beta-D-glucose 6-phosphate(2-)  (intracellular)
   Genes: CELE_Y87G2A_8
   KEGG R02739

30. D-glucose-6-phosphate aldose-ketose-isomerase, EC 5.3.1.9
   beta-D-fructofuranose 6-phosphate(2-) <-> beta-D-glucose 6-phosphate(2-)  (intracellular)
   Genes: CELE_Y87G2A_8
   KEGG R00771, R03321

31. ATP:beta-D-glucose 6-phosphotransferase, EC 2.7.1.1, 2.7.1.2
   H(+) + beta-D-glucose 6-phosphate(2-) + ADP <-> beta-D-glucose + ATP  (intracellular)
   Genes: CELE_F14B4_2
   KEGG R01600

32. D-glucose 1-epimerase, EC 5.1.3.3
   beta-D-glucose <-> alpha-D-glucose  (intracellular)
   Genes: CELE_C01B4_6 or CELE_Y19D10A_16
   KEGG R01602

33. ATP:alpha-D-glucose 6-phosphotransferase, EC 2.7.1.1, 2.7.1.2
   H(+) + alpha-D-glucose 6-phosphate(2-) + ADP <-> ATP + alpha-D-glucose  (intracellular)
   Genes: CELE_F14B4_2 or CELE_C50D2_7
   KEGG R01786

34. ADP:D-glucose 6-phosphotransferase, EC 2.7.1.147
   H(+) + AMP + alpha-D-glucose 6-phosphate(2-) <-> ADP + alpha-D-glucose  (intracellular)
   Genes: CELE_C50D2_7 or CELE_F14B4_2
   KEGG R09085

35. alpha-D-Glucose 6-phosphate phosphohydrolase, EC 3.1.3.9
   H2O + alpha-D-glucose 6-phosphate(2-) <-> phosphate + alpha-D-glucose  (intracellular)
   Genes: CELE_C50D2_7 or CELE_F14B4_2
   KEGG R01788

36. Polyphosphate:D-glucose 6-phosphotransferase, EC 2.7.1.63
   an oligophosphate + alpha-D-glucose <-> an oligophosphate + alpha-D-glucose 6-phosphate(2-)  (intracellular)
   Genes: CELE_C50D2_7 or CELE_F14B4_2
   KEGG R02189

37. ADP:D-glucose 6-phosphotransferase, EC 2.7.1.147
   H(+) + AMP + beta-D-glucose 6-phosphate(2-) <-> beta-D-glucose + ADP  (intracellular)
   Genes: CELE_C50D2_7
   KEGG R09086

38. ADP:D-fructose-6-phosphate 1-phosphotransferase, EC 2.7.1.146
   H(+) + AMP + D-fructofuranose 1,6-bisphosphate(4-) <-> ADP + beta-D-fructofuranose 6-phosphate(2-)  (intracellular)
   Genes: CELE_C50F4_2 or CELE_K07A3_1 or CELE_Y71H10A_1
   KEGG R05805, R09084

39. ATP:3-phospho-D-glycerate 1-phosphotransferase, EC 2.7.2.3
   3-phosphonato-D-glyceroyl phosphate(4-) + ADP <-> 3-phospho-D-glycerate + ATP  (intracellular)
   Genes: CELE_T03F1_3
   KEGG R01512

Subsystem: Glycolysis / Gluconeogenesis